Riboflavin metabolism in Faecalibacterium prausnitzii L2-6
Subsystem of Path2Models BMID000000142573, a genome-scale metabolic model of Faecalibacterium prausnitzii L2-6. It holds 8 reactions and 4 genes.
The model assigns no subsystems; reactions are grouped by the KEGG pathway of their KEGG reaction, so a group may be only a fragment of its pathway. Arrows are two-way because the pipeline did not curate directions.

- H(+) + ATP + flavin mononucleotide ⇌ diphosphate(3-) + FAD in the intracellular. ATP:FMN adenylyltransferase (EC 2.7.7.2), encoded by FP2_30320.
- 3 H2O + GTP ⇌ 2 H(+) + diphosphate(3-) + formate + 2,5-diamino-4-hydroxy-6-(5-phosphonatoribosylamino)pyrimidine(3-) in the intracellular. GTP 7,8-8,9-dihydrolase (diphosphate-forming) (EC 3.5.4.25), encoded by FP2_23950.
- H(+) + H2O + 2,5-diamino-4-hydroxy-6-(5-phosphonatoribosylamino)pyrimidine(3-) ⇌ NH4(+) + 5-amino-6-(5-phospho-D-ribosylamino)uracil in the intracellular. 2,5-Diamino-6-hydroxy-4-(5-phosphoribosylamino)-pyrimidine 2-aminohydrolase (EC 3.5.4.26), encoded by FP2_23970.
- H(+) + 5-amino-6-(5-phospho-D-ribosylamino)uracil + NADPH ⇌ 5-amino-6-(5-phospho-D-ribitylamino)uracil + NADP(+) in the intracellular. 5-amino-6-(5-phosphoribitylamino)uracil:NADP+ 1'-oxidoreductase (EC 1.1.1.193), encoded by FP2_23970.
- H(+) + 1-deoxy-L-glycero-tetrulose 4-phosphate + formate ⇌ D-ribulose 5-phosphate(2-) in the intracellular. D-ribulose 5-phosphate formate-lyase (L-3,4-dihydroxybutan-2-one 4-phosphate-forming) (EC 4.1.99.12), encoded by FP2_23950.
- H(+) + flavin mononucleotide + ADP ⇌ riboflavin + ATP in the intracellular. ATP:riboflavin 5'-phosphotransferase (EC 2.7.1.26), encoded by FP2_30320.
- H(+) + CDP + flavin mononucleotide ⇌ riboflavin + CTP(3-) in the intracellular. CTP:riboflavin 5'-phosphotransferase (EC 2.7.1.161), encoded by FP2_30320.
- H(+) + 6,7-dimethyl-8-(1-D-ribityl)lumazine + 2 H2O + phosphate ⇌ H(+) + 1-deoxy-L-glycero-tetrulose 4-phosphate + 5-amino-6-(D-ribitylamino)uracil in the intracellular. 5-amino-6-(D-ribitylamino)uracil butanedionetransferase (EC 2.5.1.78, 2.5.1.9), encoded by FP2_23940.